PS_utrecht_gapfilled_RCH2-Succinate (NJPBioInfoProjects/bf768_final_project_psimiae_database): Porphyrin and chlorophyll metabolism
Organism: an organism or community that the file does not name
17 reactions and 4 genes.
The model file names no subsystems; reactions are grouped by the subsystem or pathway that their identifiers have in BiGG, VMH, KEGG or MetaCyc, so a group may be only a fragment of its pathway.

reaction | equation | compartment | EC | gene rule | PMID
adenosylcobyric acid synthase (glutamine-hydrolysing) | 4 H2O + 4 ATP + 4 L-Glutamine + Adenosyl cobyrinate diamide -> 4 ADP + 4 Phosphate + 4 L-Glutamate + 4 H+ + Adenosylcobyric acid | cytosol | 6.3.5.10 | PS417_20040 | -
cobyrinate:L-glutamine amido-ligase (ADP-forming) | 2 H2O + 2 ATP + 2 L-Glutamine + Cobyrinate -> 2 ADP + 2 Phosphate + 2 L-Glutamate + 2 H+ + Cob(II)yrinate diamide | cytosol | 6.3.5.11 | PS417_19700 and PS417_20060 | -
5-aminolevulinate hydro-lyase (adding 5-aminolevulinate and cyclizing; porphobilinogen-forming) | 2 5-Aminolevulinate -> 2 H2O + H+ + Porphobilinogen | cytosol | 4.2.1.24 | - | -
porphobilinogen:(4-[2-carboxyethyl]-3-[carboxymethyl]pyrrol-2-yl)methyltransferase (hydrolysing) | 4 Porphobilinogen + H2O -> 4 NH3 + Hydroxymethylbilane | cytosol | 4.3.1.8, 2.5.1.61 | - | -
Hydroxymethylbilane hydro-lyase(cyclizing) | Hydroxymethylbilane -> H2O + UroporphyrinogenIII | cytosol | 4.2.1.75 | - | -
S-Adenosyl-L-methionine:uroporphyrin-III C-methyltransferase | UroporphyrinogenIII + 2 S-Adenosyl-L-methionine -> H+ + 2 S-Adenosyl-homocysteine + Precorrin 2 | cytosol | 2.1.1.107 | - | -
sirohydrochlorin dehydrogenase | Precorrin 2 + NADP -> Sirohydrochlorin + 2 H+ + NADPH | cytosol | - | - | -
S-Adenosyl-L-methionine:uroporphyrin-III C-methyltransferase | Sirohydrochlorin + Fe2+ -> Siroheme + 2 H+ | cytosol | 4.99.1.4 | - | -
Uroporphyrinogen-III carboxy-lyase | 4 H+ + UroporphyrinogenIII -> CoproporphyrinogenIII + 4 CO2 | cytosol | 4.1.1.37 | - | -
Coproporphyrinogen:oxygen oxidoreductase(decarboxylating) | O2 + 2 H+ + CoproporphyrinogenIII -> ProtoporphyrinogenIX + 2 CO2 + 2 H2O | cytosol | 1.3.3.3 | - | -
protoheme ferro-lyase (protoporphyrin-forming) | Protoporphyrin + Fe2+ -> 2 H+ + Heme | cytosol | 4.99.1.1 | - | -
ATP:cobinamide Cobeta-adenosyltransferase | H+ + ATP + Cobinamide -> Adenosyl cobinamide + Triphosphate | cytosol | 2.5.1.17 | - | -
Adenosyl cobinamide kinase | Adenosyl cobinamide + ATP -> H+ + Adenosyl cobinamide phosphate + ADP | cytosol | 2.7.1.156 | - | -
Adenosyl cobinamide phosphate guanyltransferase | GTP + Adenosyl cobinamide phosphate -> H+ + Adenosylcobinamide-GDP + PPi | cytosol | 2.7.7.62 | - | -
Adenosylcobalamin 5'-phosphate synthase | alpha-Ribazole + Adenosylcobinamide-GDP <-> H+ + GMP + Calomide | cytosol | 2.7.8.26 | PS417_20020 or PS417_20020 | -
Nicotinate-nucleotide:dimethylbenzimidazole phospho-D-ribosyltransferase | Nicotinate ribonucleotide + Dimethylbenzimidazole -> alpha-Ribazole 5'-phosphate + H+ + Niacin | cytosol | 2.4.2.21 | - | -
alpha-ribazole 5-phosphate phosphatase | alpha-Ribazole 5'-phosphate + H2O -> alpha-Ribazole + Phosphate | cytosol | 3.1.3.73 | - | -

Genes: PS417_20040, PS417_20020, PS417_19700, PS417_20060